# Amino sugar and nucleotide sugar metabolism - Thalassotalea sp. PS06
KEGG pathway thap00520
Organism: Thalassotalea sp. PS06 (Prokaryotes > Bacteria > other Gammaproteobacteria > Thalassotalea)
Projected from a reference pathway through KEGG orthologs, so not all of it need apply to this organism.
Class: Metabolism > Glycan biosynthesis and metabolism

[UDP-MurNAc biosynthesis, Fru-6P => UDP-MurNAc (module M00995, complete in this genome)]
1) D-Fructose 6-phosphate => D-Glucosamine 6-phosphate. L-Glutamine + D-Fructose 6-phosphate <=> L-Glutamate + D-Glucosamine 6-phosphate (R00768, EC 2.6.1.16). Catalysed by glutamine---fructose-6-phosphate transaminase (isomerizing): glmS (FNC98_00495), FNC98_11345.
2) D-Glucosamine 6-phosphate <=> alpha-D-Glucosamine 1-phosphate. alpha-D-Glucosamine 1-phosphate <=> D-Glucosamine 6-phosphate (R02060, EC 5.4.2.10). Catalysed by phosphoglucosamine mutase: glmM (FNC98_09630).
3) alpha-D-Glucosamine 1-phosphate => N-Acetyl-alpha-D-glucosamine 1-phosphate. Acetyl-CoA + alpha-D-Glucosamine 1-phosphate <=> CoA + N-Acetyl-alpha-D-glucosamine 1-phosphate (R05332, EC 2.3.1.157). Catalysed by bifunctional UDP-N-acetylglucosamine pyrophosphorylase / glucosamine-1-phosphate N-acetyltransferase: glmU (FNC98_16635).
4) N-Acetyl-alpha-D-glucosamine 1-phosphate => UDP-N-acetyl-alpha-D-glucosamine. UTP + N-Acetyl-alpha-D-glucosamine 1-phosphate <=> Diphosphate + UDP-N-acetyl-alpha-D-glucosamine (R00416, EC 2.7.7.23). Catalysed by bifunctional UDP-N-acetylglucosamine pyrophosphorylase / glucosamine-1-phosphate N-acetyltransferase: glmU.
5) UDP-N-acetyl-alpha-D-glucosamine => UDP-N-acetyl-3-(1-carboxyvinyl)-D-glucosamine. Phosphoenolpyruvate + UDP-N-acetyl-alpha-D-glucosamine <=> UDP-N-acetyl-3-(1-carboxyvinyl)-D-glucosamine + Orthophosphate (R00660, EC 2.5.1.7). Catalysed by UDP-N-acetylglucosamine 1-carboxyvinyltransferase: murA (FNC98_02480).
6) UDP-N-acetyl-3-(1-carboxyvinyl)-D-glucosamine => UDP-N-acetylmuramate. UDP-N-acetylmuramate + NAD+ <=> UDP-N-acetyl-3-(1-carboxyvinyl)-D-glucosamine + NADH + H+ (R03191, EC 1.3.1.98). Catalysed by UDP-N-acetylmuramate dehydrogenase: murB (FNC98_14950). Alternatively: UDP-N-acetylmuramate + NADP+ <=> UDP-N-acetyl-3-(1-carboxyvinyl)-D-glucosamine + NADPH + H+ (R03192, EC 1.3.1.98). Catalysed by UDP-N-acetylmuramate dehydrogenase: murB.

[UDP-Glc biosynthesis, Glc => UDP-Glc (module M00549, complete in this genome)]
1) alpha-D-Glucose => alpha-D-Glucose 6-phosphate. ATP + alpha-D-Glucose <=> ADP + alpha-D-Glucose 6-phosphate (R01786, EC 2.7.1.2). Catalysed by glucokinase: FNC98_08475.
2) alpha-D-Glucose 6-phosphate <=> D-Glucose 1-phosphate. D-Glucose 1-phosphate <=> alpha-D-Glucose 6-phosphate (R00959, EC 5.4.2.2). Catalysed by phosphoglucomutase: FNC98_06885.
3) D-Glucose 1-phosphate <=> UDP-glucose. UTP + D-Glucose 1-phosphate <=> Diphosphate + UDP-glucose (R00289, EC 2.7.7.9). Catalysed by UTP--glucose-1-phosphate uridylyltransferase: galU (FNC98_10720).

[UDP-Gal biosynthesis, Gal => UDP-Gal (module M00554, complete in this genome)]
1) alpha-D-Galactose => alpha-D-Galactose 1-phosphate. ATP + alpha-D-Galactose <=> ADP + alpha-D-Galactose 1-phosphate (R01092, EC 2.7.1.6). Catalysed by galactokinase: galK (FNC98_05105).
2) alpha-D-Galactose 1-phosphate <=> UDP-alpha-D-galactose. UDP-glucose + alpha-D-Galactose 1-phosphate <=> D-Glucose 1-phosphate + UDP-alpha-D-galactose (R00955, EC 2.7.7.12). Catalysed by UDPglucose--hexose-1-phosphate uridylyltransferase: FNC98_05100.

[UDP-GlcA/GalA biosynthesis, UDP-Glc => UDP-GlcA => UDP-GalA (module M00999, complete in this genome)]
1) UDP-glucose => UDP-glucuronate. UDP-glucose + H2O + 2 NAD+ <=> UDP-glucuronate + 2 NADH + 2 H+ (R00286, EC 1.1.1.22). Catalysed by UDPglucose 6-dehydrogenase: FNC98_11645, FNC98_11870.
2) UDP-glucuronate <=> UDP-D-galacturonate (R01385, EC 5.1.3.6). Catalysed by UDP-glucuronate 4-epimerase: FNC98_10725.

[UDP-MurNAc biosynthesis, anhMurNAc => UDP-MurNAc (module M00996, partly present)]
1) 1,6-Anhydro-N-acetyl-beta-muramate => N-Acetylmuramic acid 6-phosphate. ATP + 1,6-Anhydro-N-acetyl-beta-muramate + H2O <=> ADP + N-Acetylmuramic acid 6-phosphate (R12755, EC 2.7.1.170). Catalysed by anhydro-N-acetylmuramic acid kinase: FNC98_02180.
2) N-Acetylmuramic acid 6-phosphate => N-Acetylmuramate. N-Acetylmuramic acid 6-phosphate + H2O <=> N-Acetylmuramate + Orthophosphate (R11785, EC 3.1.3.105). Catalysed by N-acetyl-D-muramate 6-phosphate phosphatase: FNC98_07055.
3) N-Acetylmuramate => N-Acetylmuramic acid alpha-1-phosphate. Reaction R11024. No gene is listed for this step.
4) N-Acetylmuramic acid alpha-1-phosphate => UDP-N-acetylmuramate. Reaction R11025. No gene is listed for this step.

[GDP-Man biosynthesis, Man => GDP-Man (module M01015, partly present)]
1) D-Mannose => D-Mannose 6-phosphate. Reaction R01326. No gene is listed for this step.
2) D-Mannose 6-phosphate <=> D-Mannose 1-phosphate (R01818, EC 5.4.2.8). Catalysed by phosphomannomutase: FNC98_11875.
3) D-Mannose 1-phosphate <=> GDP-mannose. GTP + D-Mannose 1-phosphate <=> Diphosphate + GDP-mannose (R00885, EC 2.7.7.13). Catalysed by mannose-1-phosphate guanylyltransferase: FNC98_11885.

[Further reactions]
UDP-glucose <=> UDP-alpha-D-galactose (R00291, EC 5.1.3.2). Catalysed by UDP-glucose 4-epimerase: FNC98_09930, galE (FNC98_10810).
N-Acetyl-D-glucosamine 6-phosphate => D-Glucosamine 6-phosphate. N-Acetyl-D-glucosamine 6-phosphate + H2O <=> D-Glucosamine 6-phosphate + Acetate (R02059, EC 3.5.1.25). Catalysed by N-acetylglucosamine-6-phosphate deacetylase: nagA (FNC98_11340).
D-Glucosamine => D-Glucosamine 6-phosphate. ATP + D-Glucosamine <=> ADP + D-Glucosamine 6-phosphate (R01961, EC 2.7.1.8). Catalysed by glucosamine kinase: FNC98_11350.
Chitobiose => N-Acetyl-D-glucosamine. Chitobiose + H2O <=> 2 N-Acetyl-D-glucosamine (R00022, EC 3.2.1.52). Catalysed by beta-N-acetylhexosaminidase: nagZ (FNC98_06600), FNC98_12840; hexosaminidase: FNC98_11355.
N-Acetylmuramic acid 6-phosphate <=> N-Acetyl-D-glucosamine 6-phosphate. (R)-Lactate + N-Acetyl-D-glucosamine 6-phosphate <=> N-Acetylmuramic acid 6-phosphate + H2O (R08555, EC 4.2.1.126). Catalysed by N-acetylmuramic acid 6-phosphate etherase: murQ (FNC98_12850).
alpha-D-Glucose 6-phosphate <=> beta-D-Fructose 6-phosphate (R02740, EC 5.3.1.9). Catalysed by glucose-6-phosphate isomerase: FNC98_02580.
alpha-D-Glucose 6-phosphate <=> D-Fructose 6-phosphate (R13199, EC 5.3.1.9). Catalysed by glucose-6-phosphate isomerase: FNC98_02580.
D-Glucose 1-phosphate <=> ADP-glucose. ATP + D-Glucose 1-phosphate <=> Diphosphate + ADP-glucose (R00948, EC 2.7.7.27). Catalysed by glucose-1-phosphate adenylyltransferase: glgC (FNC98_03225).
D-Glucose 1-phosphate => dTDP-glucose. dTTP + D-Glucose 1-phosphate <=> Diphosphate + dTDP-glucose (R02328, EC 2.7.7.24). Catalysed by glucose-1-phosphate thymidylyltransferase: rfbA (FNC98_04375), rfbA (FNC98_11725).

[Modules complete in this genome]
UDP-Glc biosynthesis, Glc => UDP-Glc (M00549)
UDP-Gal biosynthesis, Gal => UDP-Gal (M00554)
UDP-GlcNAc biosynthesis, prokaryotes, Fru-6P => UDP-GlcNAc (M00909)
UDP-MurNAc biosynthesis, Fru-6P => UDP-MurNAc (M00995)
UDP-GlcA/GalA biosynthesis, UDP-Glc => UDP-GlcA => UDP-GalA (M00999)
